One subsystem of SRR22360821_bin.11 (ParkinsonLab/Chicken_microbiome), a genome-scale metabolic model of an organism or community that the file does not name: 3 reactions and 3 genes.

1. Acetyl-CoA:L-glutamate N-acetyltransferase, EC 2.3.1.1
   Acetyl-CoA + L-Glutamate → H+ + CoA + N-Acetyl-L-glutamate  (cytosol)
   Genes: k141_38833_12_1094
   KEGG R00259; MetaNetX MNXR95259

2. ATP:N-acetyl-L-glutamate 5-phosphotransferase, EC 2.7.2.8
   ATP + N-Acetyl-L-glutamate ⇌ ADP + n-acetylglutamyl-phosphate  (cytosol)
   Genes: k141_38833_1149_1973
   KEGG R02649; MetaNetX MNXR95256

3. N-acetyl-L-glutamate-5-semialdehyde:NADP+ 5-oxidoreductase (phosphrylating), EC 1.2.1.38
   NADP + Phosphate + 2-Acetamido-5-oxopentanoate ⇌ H+ + NADPH + n-acetylglutamyl-phosphate  (cytosol)
   Genes: k141_54980_1175_261
   KEGG R03443; MetaNetX MNXR95530

Genes: k141_38833_12_1094, k141_38833_1149_1973, k141_54980_1175_261

Subsystem: L-ornithine biosynthesis I